# Cardiolipin Biosynthesis CL(14:0/22:5(7Z,10Z,13Z,16Z,19Z)/14:0/14:0) (SMP0221136)

Organism: Homo sapiens
Category: Metabolic

## Summary
Cardiolipin (CL) is an important component of the inner mitochondrial membrane where it constitutes about 20% of the total lipid composition. It is essential for the optimal function of numerous enzymes that are involved in mitochondrial energy metabolism (Wikipedia). Cardiolipin biosynthesis occurs mainly in the mitochondria, but there also exists an alternative synthesis route for CDP-diacylglycerol that takes place in the endoplasmic reticulum. This second route may supplement this pathway. All membrane-localized enzymes are coloured dark green in the image. First, dihydroxyacetone phosphate (or glycerone phosphate) from glycolysis is used by the cytosolic enzyme glycerol-3-phosphate dehydrogenase [NAD(+)] to synthesize sn-glycerol 3-phosphate. Second, the mitochondrial outer membrane enzyme glycerol-3-phosphate acyltransferase esterifies an acyl-group to the sn-1 position of sn-glycerol 3-phosphate to form 1-acyl-sn-glycerol 3-phosphate (lysophosphatidic acid or LPA). Third, the enzyme 1-acyl-sn-glycerol-3-phosphate acyltransferase converts LPA into phosphatidic acid (PA or 1,2-diacyl-sn-glycerol 3-phosphate) by esterifying an acyl-group to the sn-2 position of the glycerol backbone. PA is then transferred to the inner mitochondrial membrane to continue cardiolipin synthesis. Fourth, magnesium-dependent phosphatidate cytidylyltransferase catalyzes the conversion of PA into CDP-diacylglycerol. Fifth, CDP-diacylglycerol--glycerol-3-phosphate 3-phosphatidyltransferase synthesizes phosphatidylglycerophosphate (PGP). Sixth, phosphatidylglycerophosphatase and protein-tyrosine phosphatase dephosphorylates PGP to form phosphatidylglycerol (PG). Last, cardiolipin synthase catalyzes the synthesis of cardiolipin by transferring a phosphatidyl group from a second CDP-diacylglycerol to PG. It requires a divalent metal cation cofactor.

## Reactions among these elements
1. Dihydroxyacetone phosphate + NADH => Glycerol 3-phosphate + NAD; catalyst: Glycerol-3-phosphate dehydrogenase [NAD(+)], cytoplasmic (GPD1)
2. CDP-DG(14:0/18:1(9Z)) + Glycerol 3-phosphate => PGP(14:0/18:1(9Z)) + Cytidine monophosphate; catalyst: CDP-diacylglycerol--glycerol-3-phosphate 3-phosphatidyltransferase, mitochondrial
3. Tetradecanoyl-CoA  + Glycerol 3-phosphate => Coenzyme A + LysoPA(14:0/0:0); catalyst: Glycerol-3-phosphate acyltransferase (GPAM), glycerol-3-phosphate acyltransferase
4. LysoPA(14:0/0:0) + Oleoyl-CoA => Coenzyme A + PA(14:0/18:1(9Z)); catalyst: 1-Acyl-sn-glycerol-3-phosphate acyltransferase epsilon

## Proteins
Glycerol-3-phosphate dehydrogenase [NAD(+)], cytoplasmic (GPD1, P21695); 1-Acyl-sn-glycerol-3-phosphate acyltransferase epsilon (AGPAT5, Q9NUQ2); Phosphatidate cytidylyltransferase 2 (CDS2, O95674); CDP-diacylglycerol--glycerol-3-phosphate 3-phosphatidyltransferase, mitochondrial (PGS1, Q32NB8); Phosphatidylglycerophosphatase and protein-tyrosine phosphatase 1 (PTPMT1, Q8WUK0); Cardiolipin synthase (CRLS1, Q9UJA2); Glycerol-3-phosphate acyltransferase

## Genes in the diagram
GPAM

## Metabolites
CDP-DG(14:0/18:1(9Z)); Coenzyme A; Cytidine monophosphate; Cytidine triphosphate; Dihydroxyacetone phosphate; Glycerol 3-phosphate; Hydrogen Ion; LysoPA(14:0/0:0); NAD; NADH; Oleoyl-CoA; PA(14:0/18:1(9Z)); PG(16:0/16:0); PGP(14:0/18:1(9Z)); Phosphate; Pyrophosphate; Tetradecanoyl-CoA ; Water

## References
PMID 16678169, PMID 21173190, PMID 22409430, PMID 18238778, PMID 16460752, PMID 24549054, PMID 7772607, PMID 14702039, PMID 17974005